EMBL GEMs Streptococcus mutans UA159: Transport, Outer Membrane Porin
Organism: Streptococcus mutans UA159
19 reactions and 1 gene.
The model file names no subsystems; reactions are grouped by the subsystem or pathway that their identifiers have in BiGG, VMH, KEGG or MetaCyc, so a group may be only a fragment of its pathway.

1. Adenine transport via diffusion (extracellular to periplasm)
   Adenine [extracellular space] ⇌ Adenine [periplasm]

2. L-ascorbate transport via diffusion (extracellular to periplasm)
   L-Ascorbate [extracellular space] ⇌ L-Ascorbate [periplasm]

3. Cadmium (Cd+2) transport via diffusion (extracellular to periplasm)
   Cadmium [extracellular space] ⇌ Cadmium [periplasm]

4. Chloride (Cl-1) transport via diffusion (extracellular to periplasm)
   Chloride [extracellular space] ⇌ Chloride [periplasm]

5. L-carnitine transport via diffusion (extracellular to periplasm)
   L-Carnitine [extracellular space] ⇌ L-Carnitine [periplasm]

6. Copper (Cu+2) transport via diffusion (extracellular to periplasm)
   Cu2+ [extracellular space] ⇌ Cu2+ [periplasm]

7. L-cysteine transport via diffusion (extracellular to periplasm)
   L-Cysteine [extracellular space] ⇌ L-Cysteine [periplasm]

8. D-arabinose transport via diffusion (extracellular to periplasm)
   D Arabinose [extracellular space] ⇌ D Arabinose [periplasm]
   Genes: NP_721747.1

9. Iron (III) transport via diffusion (extracellular to periplasm)
   Fe3+ [extracellular space] ⇌ Fe3+ [periplasm]

10. Ferrioxamine G transport via diffusion extracellular to periplasm
   Ferrioxamine-G [extracellular space] ⇌ Ferrioxamine-G [periplasm]

11. D-fructose transport via diffusion (extracellular to periplasm)
   D-Fructose [extracellular space] ⇌ D-Fructose [periplasm]

12. Glycerophoglycerol transport via diffusion (extracellular to periplasm)
   Glycerophosphoglycerol [extracellular space] ⇌ Glycerophosphoglycerol [periplasm]

13. Gamma-butyrobetaine transport via diffusion (extracellular to periplasm)
   Gamma-butyrobetaine [extracellular space] ⇌ Gamma-butyrobetaine [periplasm]

14. Glucose transport via diffusion (extracellular to periplasm)
   D-Glucose [extracellular space] ⇌ D-Glucose [periplasm]

15. H2O transport via diffusion (extracellular to periplasm)
   H2O [extracellular space] ⇌ H2O [periplasm]
   Genes: none (spontaneous)

16. Citrate transport via diffusion extracellular to periplasm
   Isocitrate [extracellular space] ⇌ Isocitrate [periplasm]

17. Potassium transport via diffusion (extracellular to periplasm)
   Potassium [extracellular space] ⇌ Potassium [periplasm]

18. Ammonia transport via diffusion (extracellular to periplasm)
   Ammonium [extracellular space] ⇌ Ammonium [periplasm]
   Genes: none (spontaneous)

19. Ribose transport via diffusion (extracellular to periplasm)
   D-Ribose [extracellular space] ⇌ D-Ribose [periplasm]